Sulfurospirillum_0 (cgj-tang/MAMBO_MCMC_run): Thiamine metabolism
Organism: Sulfurospirillum deleyianum DSM 6946
6 reactions and 5 genes.
The model file names no subsystems; reactions are grouped by the subsystem or pathway that their identifiers have in BiGG, VMH, KEGG or MetaCyc, so a group may be only a fragment of its pathway.

- ATP + Toxopyrimidine <=> ADP + H+ + 4-Amino-5-phosphomethyl-2-methylpyrimidine in the cytosol_0. ATP:4-amino-5-hydroxymethyl-2-methylpyrimidine 5-phosphotransferase (EC 2.7.1.49), encoded by fig|525898.7.peg.1196.
- ATP + H+ + 4-Amino-5-phosphomethyl-2-methylpyrimidine <=> ADP + 4-Amino-2-methyl-5-diphosphomethylpyrimidine in the cytosol_0. ATP:4-amino-2-methyl-5-phosphomethylpyrimidine phosphotransferase (EC 2.7.4.7), encoded by fig|525898.7.peg.1196.
- 4-Methyl-5--2-phosphoethyl-thiazole + 4-Amino-2-methyl-5-diphosphomethylpyrimidine <=> PPi + Thiamine phosphate in the cytosol_0. 2 methyl 4 amino 5 hydroxymethylpyrimidine diphosphate 4 methyl 5 2 phosphoethyl thiazole 2 methyl 4 aminopyridine 5 methenyltransferase (EC 2.5.1.3), encoded by fig|525898.7.peg.832.
- ATP + H+ + Thiamine phosphate <=> ADP + TPP in the cytosol_0. ATP:thiamin-phosphate phosphotransferase (EC 2.7.4.16), encoded by fig|525898.7.peg.1202.
- Pyruvate + H+ + Glyceraldehyde3-phosphate => CO2 + 1-deoxy-D-xylulose5-phosphate in the cytosol_0. 1-Deoxy-D-xylulose-5-phosphate pyruvate-lyase (carboxylating) (EC 2.2.1.7), encoded by fig|525898.7.peg.224.
- ATP + 4-Methyl-5--2-hydroxyethyl-thiazole <=> ADP + H+ + 4-Methyl-5--2-phosphoethyl-thiazole in the cytosol_0. ATP:4-methyl-5-(2-hydroxyethyl)-thiazole 2-phosphotransferase (EC 2.7.1.50), encoded by fig|525898.7.peg.1195.